# Metabolic pathways - Ampullimonas aquatilis (part 2 of 2)
KEGG pathway aaqa01100
Organism: Ampullimonas aquatilis (Prokaryotes > Bacteria > Betaproteobacteria > Ampullimonas)
Projected from a reference pathway through KEGG orthologs, so not all of it need apply to this organism.
Only part of this genome's gene assignments is listed here.

Further reactions:
  Dodecanoyl-[acyl-carrier protein] + Malonyl-[acyl-carrier protein] <=> 3-Oxotetradecanoyl-[acp]. Dodecanoyl-[acyl-carrier protein] + Malonyl-[acyl-carrier protein] <=> 3-Oxotetradecanoyl-[acp] + CO2 + Acyl-carrier protein (R04726, EC 2.3.1.179). Catalysed by 3-oxoacyl-[acyl-carrier-protein] synthase II: fabF.
  trans-Tetradec-2-enoyl-[acp] <=> Tetradecanoyl-[acp]. Tetradecanoyl-[acp] + NAD+ <=> trans-Tetradec-2-enoyl-[acp] + NADH + H+ (R04966, EC 1.3.1.9). Catalysed by enoyl-[acyl-carrier protein] reductase I: fabI.
  trans-Tetradec-2-enoyl-[acp] <=> Tetradecanoyl-[acp]. Tetradecanoyl-[acp] + NADP+ <=> trans-Tetradec-2-enoyl-[acp] + NADPH + H+ (R04967, EC 1.3.1.10). Catalysed by enoyl-[acyl-carrier protein] reductase I: fabI.
  Tetradecanoyl-[acp] + Malonyl-[acyl-carrier protein] <=> 3-Oxohexadecanoyl-[acp]. Tetradecanoyl-[acp] + Malonyl-[acyl-carrier protein] <=> 3-Oxohexadecanoyl-[acp] + CO2 + Acyl-carrier protein (R04968, EC 2.3.1.179). Catalysed by 3-oxoacyl-[acyl-carrier-protein] synthase II: fabF.
  trans-Hexadec-2-enoyl-[acp] <=> Hexadecanoyl-[acp]. Hexadecanoyl-[acp] + NAD+ <=> trans-Hexadec-2-enoyl-[acp] + NADH + H+ (R04969, EC 1.3.1.9). Catalysed by enoyl-[acyl-carrier protein] reductase I: fabI.
  trans-Hexadec-2-enoyl-[acp] <=> Hexadecanoyl-[acp]. Hexadecanoyl-[acp] + NADP+ <=> trans-Hexadec-2-enoyl-[acp] + NADPH + H+ (R04970, EC 1.3.1.10). Catalysed by enoyl-[acyl-carrier protein] reductase I: fabI.
  Acetyl-CoA <=> Malonyl-CoA. ATP + Acetyl-CoA + HCO3- <=> ADP + Orthophosphate + Malonyl-CoA (R00742, EC 6.4.1.2). Catalysed by acetyl-CoA carboxylase, biotin carboxylase subunit: accC (ACMYR3_14390); acetyl-CoA carboxylase carboxyl transferase subunit beta: accD (ACMYR3_11395).
  D-Glyceraldehyde 3-phosphate + Glycerone phosphate <=> D-Fructose 1,6-bisphosphate. D-Fructose 1,6-bisphosphate <=> Glycerone phosphate + D-Glyceraldehyde 3-phosphate (R01068, EC 4.1.2.13). Catalysed by fructose-bisphosphate aldolase, class II: fba (ACMYR3_02250), fba (ACMYR3_14585).
  D-Erythrose 4-phosphate + Glycerone phosphate <=> Sedoheptulose 1,7-bisphosphate. Sedoheptulose 1,7-bisphosphate <=> Glycerone phosphate + D-Erythrose 4-phosphate (R01829, EC 4.1.2.13). Catalysed by fructose-bisphosphate aldolase, class II: fba.
  D-Xylulose 5-phosphate <=> D-Ribulose 5-phosphate. D-Ribulose 5-phosphate <=> D-Xylulose 5-phosphate (R01529, EC 5.1.3.1). Catalysed by ribulose-phosphate 3-epimerase: rpe (ACMYR3_15575).
  5-Phospho-alpha-D-ribose 1-diphosphate <=> 1-(5-Phospho-D-ribosyl)-ATP. 1-(5-Phospho-D-ribosyl)-ATP + Diphosphate <=> ATP + 5-Phospho-alpha-D-ribose 1-diphosphate (R01071, EC 2.4.2.17). Catalysed by ATP phosphoribosyltransferase: hisG (ACMYR3_14775).
  N-(5'-Phospho-D-1'-ribulosylformimino)-5-amino-1-(5''-phospho-D-ribosyl)-4-imidazolecarboxamide <=> D-erythro-1-(Imidazol-4-yl)glycerol 3-phosphate. N-(5'-Phospho-D-1'-ribulosylformimino)-5-amino-1-(5''-phospho-D-ribosyl)-4-imidazolecarboxamide + L-Glutamine <=> D-erythro-1-(Imidazol-4-yl)glycerol 3-phosphate + 1-(5'-Phosphoribosyl)-5-amino-4-imidazolecarboxamide + L-Glutamate (R04558, EC 4.3.2.10). Catalysed by imidazole glycerol-phosphate synthase subunit HisF: hisF (ACMYR3_14745).
  3-(Imidazol-4-yl)-2-oxopropyl phosphate <=> L-Histidinol phosphate. L-Histidinol phosphate + 2-Oxoglutarate <=> 3-(Imidazol-4-yl)-2-oxopropyl phosphate + L-Glutamate (R03243, EC 2.6.1.9). Catalysed by histidinol-phosphate aminotransferase: hisC (ACMYR3_14765).
  L-Glutamate <=> L-Glutamyl-tRNA(Glu). tRNA(Glu) + L-Glutamate + ATP <=> L-Glutamyl-tRNA(Glu) + Diphosphate + AMP (R05578, EC 6.1.1.17). Catalysed by glutamyl-tRNA synthetase: gltX (ACMYR3_05975).
  L-Glutamyl-tRNA(Glu) <=> (S)-4-Amino-5-oxopentanoate. L-Glutamyl-tRNA(Glu) + NADPH + H+ <=> (S)-4-Amino-5-oxopentanoate + tRNA(Glu) + NADP+ (R04109, EC 1.2.1.70). Catalysed by glutamyl-tRNA reductase: hemA (ACMYR3_01960).
  5-Aminolevulinate <=> Porphobilinogen. 2 5-Aminolevulinate <=> Porphobilinogen + 2 H2O (R00036, EC 4.2.1.24). Catalysed by porphobilinogen synthase: hemB (ACMYR3_15285).
  Glycine <=> Ammonia. Glycine + Tetrahydrofolate + NAD+ <=> 5,10-Methylenetetrahydrofolate + Ammonia + CO2 + NADH + H+ (R01221, EC 1.4.1.27). Catalysed by dihydrolipoyl dehydrogenase: lpdA.
  Malonyl-[acp] methyl ester <=> 3-Ketoglutaryl-[acp] methyl ester. Malonyl-[acp] methyl ester + Malonyl-[acyl-carrier protein] <=> 3-Ketoglutaryl-[acp] methyl ester + CO2 + Acyl-carrier protein (R10115, EC 2.3.1.179). Catalysed by 3-oxoacyl-[acyl-carrier-protein] synthase II: fabF.
  Enoylglutaryl-[acp] methyl ester <=> Glutaryl-[acp] methyl ester. Enoylglutaryl-[acp] methyl ester + NADPH + H+ <=> Glutaryl-[acp] methyl ester + NADP+ (R10118, EC 1.3.1.10). Catalysed by enoyl-[acyl-carrier protein] reductase I: fabI.
  Glutaryl-[acp] methyl ester <=> 3-Ketopimeloyl-[acp] methyl ester. Glutaryl-[acp] methyl ester + Malonyl-[acyl-carrier protein] <=> 3-Ketopimeloyl-[acp] methyl ester + CO2 + Acyl-carrier protein (R10119, EC 2.3.1.179). Catalysed by 3-oxoacyl-[acyl-carrier-protein] synthase II: fabF.
  Enoylpimeloyl-[acp] methyl ester <=> Pimeloyl-[acyl-carrier protein] methyl ester. Enoylpimeloyl-[acp] methyl ester + NADPH + H+ <=> Pimeloyl-[acyl-carrier protein] methyl ester + NADP+ (R10122, EC 1.3.1.10). Catalysed by enoyl-[acyl-carrier protein] reductase I: fabI.
  GTP <=> 2,5-Diamino-6-(5-phospho-D-ribosylamino)pyrimidin-4(3H)-one. GTP + 4 H2O <=> Formate + 2,5-Diamino-6-(5-phospho-D-ribosylamino)pyrimidin-4(3H)-one + 2 Orthophosphate (R00425, EC 3.5.4.25). Catalysed by 3,4-dihydroxy 2-butanone 4-phosphate synthase / GTP cyclohydrolase II: ribBA (ACMYR3_12795).
  D-Ribulose 5-phosphate <=> L-3,4-Dihydroxybutan-2-one 4-phosphate. D-Ribulose 5-phosphate <=> L-3,4-Dihydroxybutan-2-one 4-phosphate + Formate (R07281, EC 4.1.99.12). Catalysed by 3,4-dihydroxy 2-butanone 4-phosphate synthase / GTP cyclohydrolase II: ribBA.
  Aminoimidazole ribotide <=> 4-Amino-2-methyl-5-(phosphooxymethyl)pyrimidine. Aminoimidazole ribotide + S-Adenosyl-L-methionine <=> 4-Amino-2-methyl-5-(phosphooxymethyl)pyrimidine + 5'-Deoxyadenosine + L-Methionine + Formate + CO (R03472, EC 4.1.99.17). Catalysed by phosphomethylpyrimidine synthase: thiC (ACMYR3_12665).
  Thiamin monophosphate <=> Thiamin diphosphate. ATP + Thiamin monophosphate <=> ADP + Thiamin diphosphate (R00617, EC 2.7.4.16). Catalysed by thiamine-monophosphate kinase: thiL (ACMYR3_14535).
  (2S,4S)-4-Hydroxy-2,3,4,5-tetrahydrodipicolinate <=> 2,3,4,5-Tetrahydrodipicolinate. 2,3,4,5-Tetrahydrodipicolinate + NAD+ + H2O <=> (2S,4S)-4-Hydroxy-2,3,4,5-tetrahydrodipicolinate + NADH + H+ (R04198, EC 1.17.1.8). Catalysed by 4-hydroxy-tetrahydrodipicolinate reductase: dapB (ACMYR3_13925).
  (2S,4S)-4-Hydroxy-2,3,4,5-tetrahydrodipicolinate <=> 2,3,4,5-Tetrahydrodipicolinate. 2,3,4,5-Tetrahydrodipicolinate + NADP+ + H2O <=> (2S,4S)-4-Hydroxy-2,3,4,5-tetrahydrodipicolinate + NADPH + H+ (R04199, EC 1.17.1.8). Catalysed by 4-hydroxy-tetrahydrodipicolinate reductase: dapB.
  2,3,4,5-Tetrahydrodipicolinate <=> N-Succinyl-2-L-amino-6-oxoheptanedioate. Succinyl-CoA + 2,3,4,5-Tetrahydrodipicolinate + H2O <=> CoA + N-Succinyl-2-L-amino-6-oxoheptanedioate (R04365, EC 2.3.1.117). Catalysed by 2,3,4,5-tetrahydropyridine-2,6-dicarboxylate N-succinyltransferase: dapD (ACMYR3_11730).
  2-C-Methyl-D-erythritol 2,4-cyclodiphosphate <=> 1-Hydroxy-2-methyl-2-butenyl 4-diphosphate. 2-C-Methyl-D-erythritol 2,4-cyclodiphosphate + 2 Reduced ferredoxin <=> 1-Hydroxy-2-methyl-2-butenyl 4-diphosphate + H2O + 2 Oxidized ferredoxin (R08689, EC 1.17.7.1). Catalysed by (E)-4-hydroxy-3-methylbut-2-enyl-diphosphate synthase: ispG (ACMYR3_10005).
  2-C-Methyl-D-erythritol 2,4-cyclodiphosphate <=> 1-Hydroxy-2-methyl-2-butenyl 4-diphosphate. 1-Hydroxy-2-methyl-2-butenyl 4-diphosphate + H2O + Oxidized flavodoxin <=> 2-C-Methyl-D-erythritol 2,4-cyclodiphosphate + Reduced flavodoxin (R10859, EC 1.17.7.3). Catalysed by (E)-4-hydroxy-3-methylbut-2-enyl-diphosphate synthase: ispG.
  N-Acetyl-L-glutamate <=> N-Acetyl-L-glutamate 5-phosphate. ATP + N-Acetyl-L-glutamate <=> ADP + N-Acetyl-L-glutamate 5-phosphate (R02649, EC 2.7.2.8). Catalysed by acetylglutamate kinase: argB (ACMYR3_00520).
  Anthraniloyl-CoA <=> 2-Methylquinolin-4-ol. Anthraniloyl-CoA + 2 Malonyl-CoA <=> 2-Methylquinolin-4-ol + 3 CO2 + 3 CoA (R12049, EC 2.3.1.-). Catalysed by acyl carrier protein: acpP (ACMYR3_03290).
  Pantetheine 4'-phosphate <=> Dephospho-CoA. ATP + Pantetheine 4'-phosphate <=> Diphosphate + Dephospho-CoA (R03035, EC 2.7.7.3). Catalysed by pantetheine-phosphate adenylyltransferase: coaD (ACMYR3_14340).
  Nitrogen <=> Ammonia. 16 ATP + Nitrogen + 8 Reduced ferredoxin + 8 H+ + 16 H2O <=> 16 Orthophosphate + 16 ADP + 8 Oxidized ferredoxin + 2 Ammonia + Hydrogen (R05185, EC 1.18.6.1). Catalysed by nitrogenase molybdenum-iron protein alpha chain: nifD (ACMYR3_04180); nitrogenase iron protein NifH: nifH (ACMYR3_04175).
  7-Carboxy-7-carbaguanine <=> 7-Cyano-7-carbaguanine. 2 ATP + Ammonia + 7-Carboxy-7-carbaguanine <=> 2 AMP + 2 Diphosphate + 7-Cyano-7-carbaguanine (R09978, EC 6.3.4.20). Catalysed by 7-cyano-7-deazaguanine synthase: queC (ACMYR3_10850).
  Phosphoenolpyruvate + D-Erythrose 4-phosphate <=> 2-Dehydro-3-deoxy-D-arabino-heptonate 7-phosphate. Phosphoenolpyruvate + D-Erythrose 4-phosphate + H2O <=> 2-Dehydro-3-deoxy-D-arabino-heptonate 7-phosphate + Orthophosphate (R01826, EC 2.5.1.54). Catalysed by 3-deoxy-7-phosphoheptulonate synthase: aroG (ACMYR3_02375).
  2-Dehydro-3-deoxy-D-arabino-heptonate 7-phosphate <=> 3-Dehydroquinate. 2-Dehydro-3-deoxy-D-arabino-heptonate 7-phosphate <=> 3-Dehydroquinate + Orthophosphate (R03083, EC 4.2.3.4). Catalysed by 3-dehydroquinate synthase: aroB (ACMYR3_16575).
  5-O-(1-Carboxyvinyl)-3-phosphoshikimate <=> Chorismate. 5-O-(1-Carboxyvinyl)-3-phosphoshikimate <=> Chorismate + Orthophosphate (R01714, EC 4.2.3.5). Catalysed by chorismate synthase: aroC (ACMYR3_09680).
  Acetate <=> Acetyl-CoA. ATP + Acetate + CoA <=> AMP + Diphosphate + Acetyl-CoA (R00235, EC 6.2.1.1). Catalysed by acetyl-CoA synthetase: acs (ACMYR3_10530).
  O-Phospho-4-hydroxy-L-threonine <=> 2-Amino-3-oxo-4-phosphonooxybutyrate. O-Phospho-4-hydroxy-L-threonine + NAD+ <=> 2-Amino-3-oxo-4-phosphonooxybutyrate + NADH + H+ (R05681, EC 1.1.1.262). Catalysed by 4-hydroxythreonine-4-phosphate dehydrogenase: pdxA (ACMYR3_02870).
  2-Amino-3-oxo-4-phosphonooxybutyrate <=> 3-Amino-2-oxopropyl phosphate. 2-Amino-3-oxo-4-phosphonooxybutyrate <=> 3-Amino-2-oxopropyl phosphate + CO2 (R07406, EC 1.1.1.262). Catalysed by 4-hydroxythreonine-4-phosphate dehydrogenase: pdxA.
  L-Glutamine <=> Carbamoyl phosphate. 2 ATP + L-Glutamine + HCO3- + H2O <=> 2 ADP + Orthophosphate + L-Glutamate + Carbamoyl phosphate (R00575, EC 6.3.5.5). Catalysed by carbamoyl-phosphate synthase large subunit: carB (ACMYR3_04660).
  Orotate + 5-Phospho-alpha-D-ribose 1-diphosphate <=> Orotidine 5'-phosphate. Orotidine 5'-phosphate + Diphosphate <=> Orotate + 5-Phospho-alpha-D-ribose 1-diphosphate (R01870, EC 2.4.2.10). Catalysed by orotate phosphoribosyltransferase: pyrE (ACMYR3_16005).
  alpha-D-Glucosamine 1-phosphate <=> N-Acetyl-alpha-D-glucosamine 1-phosphate. Acetyl-CoA + alpha-D-Glucosamine 1-phosphate <=> CoA + N-Acetyl-alpha-D-glucosamine 1-phosphate (R05332, EC 2.3.1.157). Catalysed by bifunctional UDP-N-acetylglucosamine pyrophosphorylase / glucosamine-1-phosphate N-acetyltransferase: glmU (ACMYR3_00745).
  N-Acetyl-alpha-D-glucosamine 1-phosphate <=> UDP-N-acetyl-alpha-D-glucosamine. UTP + N-Acetyl-alpha-D-glucosamine 1-phosphate <=> Diphosphate + UDP-N-acetyl-alpha-D-glucosamine (R00416, EC 2.7.7.23). Catalysed by bifunctional UDP-N-acetylglucosamine pyrophosphorylase / glucosamine-1-phosphate N-acetyltransferase: glmU.
  Chorismate <=> Anthranilate. Chorismate + Ammonia <=> Anthranilate + Pyruvate + H2O (R00985, EC 4.1.3.27). Catalysed by anthranilate synthase component I: trpE (ACMYR3_15590); anthranilate synthase component II: ACMYR3_15595.
  Chorismate <=> Anthranilate. Chorismate + L-Glutamine <=> Anthranilate + Pyruvate + L-Glutamate (R00986, EC 4.1.3.27). Catalysed by anthranilate synthase component I: trpE; anthranilate synthase component II: ACMYR3_15595.
  L-Tyrosine <=> 3-(4-Hydroxyphenyl)pyruvate. L-Tyrosine + 2-Oxoglutarate <=> 3-(4-Hydroxyphenyl)pyruvate + L-Glutamate (R00734, EC 2.6.1.9). Catalysed by histidinol-phosphate aminotransferase: hisC.
  Acetoacetate <=> (R)-3-Hydroxybutanoate. (R)-3-Hydroxybutanoate + NAD+ <=> Acetoacetate + NADH + H+ (R01361, EC 1.1.1.30). Catalysed by 3-hydroxybutyrate dehydrogenase: ACMYR3_02335.
  L-Serine <=> Pyruvate. L-Serine <=> Pyruvate + Ammonia (R00220, EC 4.3.1.19). Catalysed by threonine dehydratase: ilvA.
  L-Glutamate + L-Cysteine <=> gamma-L-Glutamyl-L-cysteine. ATP + L-Glutamate + L-Cysteine <=> ADP + Orthophosphate + gamma-L-Glutamyl-L-cysteine (R00894, EC 6.3.2.2). Catalysed by glutamate---cysteine ligase: gshA (ACMYR3_01320).
  GDP-mannose <=> GDP-4-dehydro-6-deoxy-D-mannose. GDP-mannose <=> GDP-4-dehydro-6-deoxy-D-mannose + H2O (R00888, EC 4.2.1.47). Catalysed by GDPmannose 4,6-dehydratase: gmd (ACMYR3_03895).
  D-Arabinose 5-phosphate <=> 3-Deoxy-D-manno-octulosonate 8-phosphate. 3-Deoxy-D-manno-octulosonate 8-phosphate + Orthophosphate <=> Phosphoenolpyruvate + D-Arabinose 5-phosphate + H2O (R03254, EC 2.5.1.55). Catalysed by 2-dehydro-3-deoxyphosphooctonate aldolase (KDO 8-P synthase): kdsA (ACMYR3_10765).
  L-Glutamate <=> L-Glutamyl 5-phosphate. ATP + L-Glutamate <=> ADP + L-Glutamyl 5-phosphate (R00239, EC 2.7.2.11). Catalysed by glutamate 5-kinase: proB (ACMYR3_02305).
  Sulfate <=> Adenylyl sulfate. ATP + Sulfate <=> Diphosphate + Adenylyl sulfate (R00529, EC 2.7.7.4). Catalysed by sulfate adenylyltransferase subunit 2: cysD (ACMYR3_13515).
  D-erythro-3-Methylmalate <=> 2-Oxobutanoate. 2-Oxobutanoate + CO2 + NADH + H+ <=> D-erythro-3-Methylmalate + NAD+ (R00994, EC 1.1.1.85). Catalysed by 3-isopropylmalate dehydrogenase: leuB (ACMYR3_11430).
  Dihydrolipoylprotein <=> Lipoylprotein. Dihydrolipoylprotein + NAD+ <=> Lipoylprotein + NADH + H+ (R03815, EC 1.8.1.4). Catalysed by dihydrolipoyl dehydrogenase: lpdA.
  UDP-alpha-D-galactose <=> UDP-glucose. UDP-glucose <=> UDP-alpha-D-galactose (R00291, EC 5.1.3.2). Catalysed by UDP-glucose 4-epimerase: galE (ACMYR3_11880).
  Phenylpyruvate <=> L-Phenylalanine. L-Phenylalanine + 2-Oxoglutarate <=> Phenylpyruvate + L-Glutamate (R00694, EC 2.6.1.9). Catalysed by histidinol-phosphate aminotransferase: hisC.
  (2R,3S)-3-Isopropylmalate <=> (2S)-2-Isopropyl-3-oxosuccinate. (2R,3S)-3-Isopropylmalate + NAD+ <=> (2S)-2-Isopropyl-3-oxosuccinate + NADH + H+ (R04426, EC 1.1.1.85). Catalysed by 3-isopropylmalate dehydrogenase: leuB.
  Benzene <=> Phenol. Benzene + Oxygen + NADH + H+ <=> Phenol + NAD+ + H2O (R10042, EC 1.14.13.244). Catalysed by phenol/toluene 2-monooxygenase (NADH) P0/A0: ACMYR3_10470.
  Phenol <=> Catechol. Phenol + Oxygen + NADH + H+ <=> Catechol + NAD+ + H2O (R10043, EC 1.14.13.244). Catalysed by phenol/toluene 2-monooxygenase (NADH) P0/A0: ACMYR3_10470.
  Ubiquinone + NADH + H+ => Ubiquinol + NAD+. Ubiquinone + NADH + H+ + 4 H+ <=> Ubiquinol + NAD+ + 4 H+ (R11945, EC 7.1.1.2). Catalysed by NADH-quinone oxidoreductase subunit D: ACMYR3_12250; NADH-quinone oxidoreductase subunit F: nuoF (ACMYR3_12240); NADH-quinone oxidoreductase subunit H: nuoH (ACMYR3_12230); NADH-quinone oxidoreductase subunit I: nuoI (ACMYR3_12225).
  2-Oxoadipate <=> Glutaryl-CoA. 2-Oxoadipate + CoA + NAD+ <=> Glutaryl-CoA + CO2 + NADH + H+ (R01933, EC 1.2.1.-). Catalysed by dihydrolipoyl dehydrogenase: lpdA; 2-oxoglutarate dehydrogenase E2 component (dihydrolipoamide succinyltransferase): odhB.
  Malonyl-[acyl-carrier protein] + Hexadecanoyl-[acp] <=> 3-Oxostearoyl-[acp]. Hexadecanoyl-[acp] + Malonyl-[acyl-carrier protein] <=> 3-Oxostearoyl-[acp] + Acyl-carrier protein + CO2 (R07762, EC 2.3.1.179). Catalysed by 3-oxoacyl-[acyl-carrier-protein] synthase II: fabF.
  (2E)-Octadecenoyl-[acp] <=> Octadecanoyl-[acyl-carrier protein]. (2E)-Octadecenoyl-[acp] + NADH + H+ <=> Octadecanoyl-[acyl-carrier protein] + NAD+ (R07765, EC 1.3.1.9). Catalysed by enoyl-[acyl-carrier protein] reductase I: fabI.
  Acetoacetyl-CoA <=> Acetoacetate. Succinyl-CoA + Acetoacetate <=> Succinate + Acetoacetyl-CoA (R00410, EC 2.8.3.5). Catalysed by 3-oxoacid CoA-transferase subunit A: ACMYR3_11695.
  Poly-beta-hydroxybutyrate <=> (R)-3-((R)-3-Hydroxybutanoyloxy)butanoate. Poly-beta-hydroxybutyrate + H2O <=> Poly[(R)-3-hydroxybutanoate]x + (R)-3-((R)-3-Hydroxybutanoyloxy)butanoate (R05118, EC 3.1.1.75). Catalysed by poly(3-hydroxybutyrate) depolymerase: ACMYR3_06310.
  L-Glutamate <=> L-Glutamine. L-Glutamine + H2O <=> L-Glutamate + Ammonia (R00256, EC 6.3.5.5). Catalysed by carbamoyl-phosphate synthase large subunit: carB.
  Glycolaldehyde <=> Glycolate. Glycolaldehyde + NAD+ + H2O <=> Glycolate + NADH + H+ (R01333, EC 1.2.1.21). Catalysed by lactaldehyde dehydrogenase / glycolaldehyde dehydrogenase: aldA (ACMYR3_03510).
  Acetate <=> Acetyl adenylate. ATP + Acetate <=> Diphosphate + Acetyl adenylate (R00316, EC 6.2.1.1). Catalysed by acetyl-CoA synthetase: acs.
  Acetyl adenylate <=> Acetyl-CoA. Acetyl adenylate + CoA <=> AMP + Acetyl-CoA (R00236, EC 6.2.1.1). Catalysed by acetyl-CoA synthetase: acs.
  Acetaldehyde <=> Acetate. Acetaldehyde + NADP+ + H2O <=> Acetate + NADPH + H+ (R00711, EC 1.2.1.-). Catalysed by aldehyde dehydrogenase: adh (ACMYR3_02505).
  Methylglyoxal <=> Pyruvate. Methylglyoxal + NAD+ + H2O <=> Pyruvate + NADH + H+ (R00203, EC 1.2.1.22). Catalysed by lactaldehyde dehydrogenase / glycolaldehyde dehydrogenase: aldA.
  Pyruvate <=> Acetyl-CoA. Pyruvate + CoA + NAD+ <=> Acetyl-CoA + CO2 + NADH + H+ (R00209, EC 1.2.1.104). Catalysed by pyruvate dehydrogenase E1 component: aceE (ACMYR3_05440); dihydrolipoyl dehydrogenase: lpdA.
  Phosphoenolpyruvate <=> Pyruvate. Nucleoside triphosphate + Pyruvate <=> NDP + Phosphoenolpyruvate (R02320, EC 2.7.1.40). Catalysed by pyruvate kinase: pyk.
  2-Oxoglutarate <=> Succinyl-CoA. 2-Oxoglutarate + CoA + NAD+ <=> Succinyl-CoA + CO2 + NADH + H+ (R08549, EC 1.2.1.105). Catalysed by dihydrolipoyl dehydrogenase: lpdA; 2-oxoglutarate dehydrogenase E2 component (dihydrolipoamide succinyltransferase): odhB.
  2-Hydroxy-6-oxoocta-2,4,7-trienoate <=> 3-Vinylcatechol. 3-Vinylcatechol + Oxygen <=> 2-Hydroxy-6-oxoocta-2,4,7-trienoate (R05404, EC 1.13.11.2). Catalysed by catechol 2,3-dioxygenase: ACMYR3_13280.
  Itaconate <=> Itaconyl-CoA. ATP + Itaconate + CoA <=> ADP + Orthophosphate + Itaconyl-CoA (R02404, EC 6.2.1.5). Catalysed by succinyl-CoA synthetase alpha subunit: sucD; succinyl-CoA synthetase beta subunit: sucC.
  GDP <=> GTP. GTP + Pyruvate <=> GDP + Phosphoenolpyruvate (R00430, EC 2.7.1.40). Catalysed by pyruvate kinase: pyk.
  Tetrahydrofolate <=> 10-Formyltetrahydrofolate. 10-Formyltetrahydrofolate + H2O <=> Formate + Tetrahydrofolate (R00944, EC 3.5.1.10). Catalysed by formyltetrahydrofolate deformylase: purU (ACMYR3_00040).
  dATP <=> dADP. dATP + Pyruvate <=> dADP + Phosphoenolpyruvate (R01138, EC 2.7.1.40). Catalysed by pyruvate kinase: pyk.
  D-Fructose 1-phosphate <=> Glycerone phosphate. D-Fructose 1-phosphate <=> Glycerone phosphate + D-Glyceraldehyde (R02568, EC 4.1.2.13). Catalysed by fructose-bisphosphate aldolase, class II: fba.
  dCTP <=> dUTP. dCTP + H2O <=> dUTP + Ammonia (R02325, EC 3.5.4.13). Catalysed by dCTP deaminase: dcd (ACMYR3_03625).
  L-Serine <=> 5,10-Methylenetetrahydromethanopterin. L-Serine + 5,6,7,8-Tetrahydromethanopterin <=> 5,10-Methylenetetrahydromethanopterin + Glycine + H2O (R09099, EC 2.1.2.1). Catalysed by glycine hydroxymethyltransferase: glyA.
  UDP-N-acetylmuramoyl-L-alanyl-D-glutamyl-6-carboxy-L-lysyl-D-alanyl-D-alanine <=> Undecaprenyl-diphospho-N-acetylmuramoyl-L-alanyl-D-glutamyl-meso-2,6-diaminopimeloyl-D-alanyl-D-alanine. UDP-N-acetylmuramoyl-L-alanyl-D-glutamyl-6-carboxy-L-lysyl-D-alanyl-D-alanine + di-trans,poly-cis-Undecaprenyl phosphate <=> UMP + Undecaprenyl-diphospho-N-acetylmuramoyl-L-alanyl-D-glutamyl-meso-2,6-diaminopimeloyl-D-alanyl-D-alanine (R05630, EC 2.7.8.13). Catalysed by phospho-N-acetylmuramoyl-pentapeptide-transferase: mraY (ACMYR3_14895).
  dGDP <=> dGTP. dGTP + Pyruvate <=> dGDP + Phosphoenolpyruvate (R01858, EC 2.7.1.40). Catalysed by pyruvate kinase: pyk.
  2,3-Dihydroxytoluene <=> 2-Hydroxy-6-keto-2,4-heptadienoate. 2,3-Dihydroxytoluene + Oxygen <=> 2-Hydroxy-6-keto-2,4-heptadienoate (R04089, EC 1.13.11.2). Catalysed by catechol 2,3-dioxygenase: ACMYR3_13280.
  Formate <=> CO2. Formate + NAD+ <=> H+ + CO2 + NADH (R00519, EC 1.17.1.9). Catalysed by formate dehydrogenase major subunit: fdhF (ACMYR3_03600).
  Toluene <=> o-Cresol. Toluene + Oxygen + NADH + H+ <=> o-Cresol + NAD+ + H2O (R03560, EC 1.14.13.243). Catalysed by phenol/toluene 2-monooxygenase (NADH) P0/A0: ACMYR3_10470.
  o-Cresol <=> 2,3-Dihydroxytoluene. o-Cresol + Oxygen + NADH + H+ <=> 2,3-Dihydroxytoluene + NAD+ + H2O (R03608, EC 1.14.13.243). Catalysed by phenol/toluene 2-monooxygenase (NADH) P0/A0: ACMYR3_10470.
  Urea <=> HCO3-. Urea + 2 H2O <=> HCO3- + 2 Ammonia (R13420, EC 3.5.1.5). Catalysed by urease subunit alpha: ureC (ACMYR3_15765).
  O-Acetyl-L-serine <=> S-Sulfo-L-cysteine. O-Acetyl-L-serine + Thiosulfate <=> S-Sulfo-L-cysteine + Acetate (R03132, EC 2.5.1.144). Catalysed by S-sulfo-L-cysteine synthase (O-acetyl-L-serine-dependent): cysM (ACMYR3_05045).
  5-Oxoproline <=> L-Glutamate. ATP + 5-Oxoproline + 2 H2O <=> ADP + Orthophosphate + L-Glutamate (R00251, EC 3.5.2.9). Catalysed by 5-oxoprolinase (ATP-hydrolysing): ACMYR3_09705.
  Propanoate <=> Propanoyl-CoA. ATP + Propanoate + CoA <=> AMP + Diphosphate + Propanoyl-CoA (R00925, EC 6.2.1.1). Catalysed by acetyl-CoA synthetase: acs.
  Formamide <=> Ammonia. Formamide + H2O <=> Formate + Ammonia (R00524, EC 3.5.1.49). Catalysed by formamidase: fmdA (ACMYR3_07990).
  ITP <=> IDP. ATP + IDP <=> ADP + ITP (R00722, EC 2.7.4.6). Catalysed by nucleoside-diphosphate kinase: ndk.
  Butanal <=> Butanoyl-CoA. Butanal + CoA + NAD+ <=> Butanoyl-CoA + NADH + H+ (R01172, EC 1.2.1.10, 1.2.1.87). Catalysed by acetaldehyde/propanal dehydrogenase: ACMYR3_10255, ACMYR3_10410, ACMYR3_13285.
  Acyl-[acyl-carrier protein] <=> trans-2,3-Dehydroacyl-[acyl-carrier protein]. Acyl-[acyl-carrier protein] + NADP+ <=> trans-2,3-Dehydroacyl-[acyl-carrier protein] + NADPH + H+ (R01404, EC 1.3.1.10). Catalysed by enoyl-[acyl-carrier protein] reductase I: fabI.
  (S)-Lactaldehyde <=> (S)-Lactate. (S)-Lactaldehyde + NAD+ + H2O <=> (S)-Lactate + NADH + H+ (R01446, EC 1.2.1.22). Catalysed by lactaldehyde dehydrogenase / glycolaldehyde dehydrogenase: aldA.
  UDPMurNAc(oyl-L-Ala-D-gamma-Glu-L-Lys-D-Ala-D-Ala) <=> MurAc(oyl-L-Ala-D-gamma-Glu-L-Lys-D-Ala-D-Ala)-diphospho-undecaprenol. UDPMurNAc(oyl-L-Ala-D-gamma-Glu-L-Lys-D-Ala-D-Ala) + di-trans,poly-cis-Undecaprenyl phosphate <=> UMP + MurAc(oyl-L-Ala-D-gamma-Glu-L-Lys-D-Ala-D-Ala)-diphospho-undecaprenol (R05629, EC 2.7.8.13). Catalysed by phospho-N-acetylmuramoyl-pentapeptide-transferase: mraY.
  Cyanate <=> Carbamate. Cyanate + H+ + HCO3- <=> CO2 + Carbamate (R03546, EC 4.2.1.104). Catalysed by cyanate lyase: cynS (ACMYR3_03585).
  Carbamate <=> Carbamoyl phosphate. ATP + Carbamate <=> ADP + Carbamoyl phosphate (R01395, EC 6.3.5.5). Catalysed by carbamoyl-phosphate synthase large subunit: carB.
  Glutaminyl-tRNA <=> L-Glutamyl-tRNA(Gln). Glutaminyl-tRNA + L-Glutamate + Orthophosphate + ADP <=> L-Glutamyl-tRNA(Gln) + L-Glutamine + ATP + H2O (R03905, EC 6.3.5.7). Catalysed by aspartyl-tRNA(Asn)/glutamyl-tRNA(Gln) amidotransferase subunit B: gatB (ACMYR3_16105).
  4-Chlorocatechol <=> 5-Chloro-2-hydroxymuconic semialdehyde. 4-Chlorocatechol + Oxygen <=> 5-Chloro-2-hydroxymuconic semialdehyde (R05406, EC 1.13.11.2). Catalysed by catechol 2,3-dioxygenase: ACMYR3_13280.
  (S)-2-Aminobutanoate <=> gamma-L-Glutamyl-L-2-aminobutyrate. ATP + L-Glutamate + (S)-2-Aminobutanoate <=> ADP + Orthophosphate + gamma-L-Glutamyl-L-2-aminobutyrate (R10993, EC 6.3.2.2). Catalysed by glutamate---cysteine ligase: gshA.
  Acyl-[acyl-carrier protein] + Malonyl-[acyl-carrier protein] <=> 3-Oxoacyl-[acyl-carrier protein] + CO2 + Acyl-carrier protein (R02768, EC 2.3.1.179). Catalysed by 3-oxoacyl-[acyl-carrier-protein] synthase II: fabF.

Other genes on the map:
  ccoN (ACMYR3_03155): cytochrome c oxidase cbb3-type subunit I [K00404; EC 7.1.1.9]
  ACMYR3_01910: cytochrome b [K00412]
  atpE (ACMYR3_16315): F-type H+-transporting ATPase subunit c [K02110]
  atpA (ACMYR3_16300): F-type H+/Na+-transporting ATPase subunit alpha [K02111; EC 7.1.2.2, 7.2.2.1]
  atpD (ACMYR3_16290): F-type H+/Na+-transporting ATPase subunit beta [K02112; EC 7.1.2.2, 7.2.2.1]
  atpG (ACMYR3_16295): F-type H+-transporting ATPase subunit gamma [K02115]
  ctaD (ACMYR3_01350): cytochrome c oxidase subunit I [K02274; EC 7.1.1.9]

Modules complete in this genome:
  De novo purine biosynthesis, PRPP + glutamine => IMP (M00048)
  NADH:quinone oxidoreductase, prokaryotes (M00144)
  Succinate dehydrogenase, prokaryotes (M00149)
  Citrate cycle, first carbon oxidation, oxaloacetate => 2-oxoglutarate (M00010)
  Glyoxylate cycle (M00012)
  Cytochrome bc1 complex respiratory unit (M00151)
  Assimilatory nitrate reduction, nitrate => ammonia (M00531)
  Isoleucine biosynthesis, threonine => 2-oxobutanoate => isoleucine (M00570)
  F-type ATPase, prokaryotes and chloroplasts (M00157)
  Lipoic acid biosynthesis, plants and bacteria, octanoyl-ACP => dihydrolipoyl-E2/H (M00881)
  PreQ1 biosynthesis, GTP => 7-Aminomethyl-7-deazaguanine (M00988)
